Cardiolipin Biosynthesis CL(a-13:0/i-22:0/i-19:0/i-24:0) (SMP0048727, PW049635)

Organism: Homo sapiens
Category: Disease

Description
Cardiolipin (CL) is an important component of the inner mitochondrial membrane where it constitutes about 20% of the total lipid composition. It is essential for the optimal function of numerous enzymes that are involved in mitochondrial energy metabolism. (Wikipedia) Cardiolipin biosynthesis occurs mainly in the mitochondria, but there also exists an alternative synthesis route for CDP-diacylglycerol that takes place in the endoplasmic reticulum. This second route may supplement this pathway. All membrane-localized enzymes are coloured dark green in the image. First, dihydroxyacetone phosphate (or glycerone phosphate) from glycolysis is used by the cytosolic enzyme glycerol-3-phosphate dehydrogenase [NAD(+)] to synthesize sn-glycerol 3-phosphate. Second, the mitochondrial outer membrane enzyme glycerol-3-phosphate acyltransferase esterifies an acyl-group to the sn-1 position of sn-glycerol 3-phosphate to form 1-acyl-sn-glycerol 3-phosphate (lysophosphatidic acid or LPA). Third, the enzyme 1-acyl-sn-glycerol-3-phosphate acyltransferase converts LPA into phosphatidic acid (PA or 1,2-diacyl-sn-glycerol 3-phosphate) by esterifying an acyl-group to the sn-2 position of the glycerol backbone. PA is then transferred to the inner mitochondrial membrane to continue cardiolipin synthesis. Fourth, magnesium-dependent phosphatidate cytidylyltransferase catalyzes the conversion of PA into CDP-diacylglycerol. Fifth, CDP-diacylglycerol--glycerol-3-phosphate 3-phosphatidyltransferase synthesizes phosphatidylglycerophosphate (PGP). Sixth, phosphatidylglycerophosphatase and protein-tyrosine phosphatase dephosphorylates PGP to form phosphatidylglycerol (PG). Last, cardiolipin synthase catalyzes the synthesis of cardiolipin by transferring a phosphatidyl group from a second CDP-diacylglycerol to PG. It requires a divalent metal cation cofactor. Newly synthesized cardiolipins undergo remodeling, a process carried out by the enzyme tafazzin. A mutated tafazzin gene disrupts this post-synthetic remodeling and causes Barth syndrome (BTHS), an X-linked human disease (PMID: 16973164). BTHS patients seem to lack acyl specificity and consequently, many potential cardiolipin species can exist (PMID: 16226238).

Proteins
Phosphatidate cytidylyltransferase 2 (CDS2, O95674); Cardiolipin synthase (CRLS1, Q9UJA2); CDP-diacylglycerol--glycerol-3-phosphate 3-phosphatidyltransferase, mitochondrial (PGS1, Q32NB8); Glycerol-3-phosphate acyltransferase 1, mitochondrial (GPAM, Q9HCL2); Glycerol-3-phosphate dehydrogenase [NAD(+)], cytoplasmic (GPD1, P21695); Phosphatidylglycerophosphatase and protein-tyrosine phosphatase 1 (PTPMT1, Q8WUK0); 1-acyl-sn-glycerol-3-phosphate acyltransferase epsilon (AGPAT5, Q9NUQ2)

Metabolites
Anteisotridecanoyl-CoA; CDP-DG(a-13:0/i-22:0); CDP-DG(i-19:0/i-24:0); CL(a-13:0/i-22:0/i-19:0/i-24:0); Coenzyme A; Cytidine monophosphate; Cytidine triphosphate; Dihydroxyacetone phosphate; Glycerol 3-phosphate; Hydrogen Ion; Isodocosanoyl-CoA; LPA(a-13:0/0:0); NAD; NADH; PA(a-13:0/i-22:0); PG(a-13:0/i-22:0); PGP(a-13:0/i-22:0); Phosphate; Pyrophosphate; Water

Steps
1. NADH + Dihydroxyacetone phosphate + Hydrogen Ion => NAD + Glycerol 3-phosphate; catalyst: Glycerol-3-phosphate dehydrogenase [NAD(+)], cytoplasmic (GPD1)
2. Anteisotridecanoyl-CoA + Glycerol 3-phosphate => Coenzyme A + LPA(a-13:0/0:0); catalyst: Glycerol-3-phosphate acyltransferase 1, mitochondrial (GPAM)
3. LPA(a-13:0/0:0) + Isodocosanoyl-CoA => Coenzyme A + PA(a-13:0/i-22:0); catalyst: 1-acyl-sn-glycerol-3-phosphate acyltransferase epsilon (AGPAT5)
4. Cytidine triphosphate + PA(a-13:0/i-22:0) => CDP-DG(a-13:0/i-22:0) + Pyrophosphate; catalyst: Phosphatidate cytidylyltransferase 2 (CDS2); EC 2.7.7.41
5. CDP-DG(a-13:0/i-22:0) + Glycerol 3-phosphate => PGP(a-13:0/i-22:0) + Cytidine monophosphate; catalyst: CDP-diacylglycerol--glycerol-3-phosphate 3-phosphatidyltransferase, mitochondrial (PGS1); EC 2.7.8.5
6. PGP(a-13:0/i-22:0) + Water => PG(a-13:0/i-22:0) + Phosphate; catalyst: Phosphatidylglycerophosphatase and protein-tyrosine phosphatase 1 (PTPMT1)
7. CDP-DG(i-19:0/i-24:0) + PG(a-13:0/i-22:0) => Cytidine monophosphate + CL(a-13:0/i-22:0/i-19:0/i-24:0); catalyst: Cardiolipin synthase (CRLS1)

Linked pathways
Glycolysis via Dihydroxyacetone phosphate

References
PMID 16678169, PMID 21173190, PMID 22409430, PMID 18238778, PMID 16460752, PMID 24549054, PMID 7772607, PMID 14702039, PMID 17974005